Reactions with no subsystem in Neurospora crassa OR74A (part 1 of 5)
Subsystem of iJDZ836 (Fxe/biomodels), a genome-scale metabolic model of Neurospora crassa OR74A. It holds 1099 reactions and 667 genes.

1. RXN2T-45-186-45-L2R
   1-18:1-2-18:2-phosphatidylcholine + H2O -> choline + 1-18:1-2-18:2-phosphatidate + H+  (z0)
   Genes: NCU06342 or NCU10400 or NCU03955

2. RXN-45-6021-45-L2R
   choline + NAD+ <-> betaine aldehyde + NADH + H+  (z0)
   Genes: adh-1 or adh-1 or NCU06652 or NCU02476

3. CHOLINE-45-KINASE-45-RXN-45-L2R
   ATP + choline -> ADP + phosphoryl-choline + H+  (z0)
   Genes: NCU03176

4. RXN-45-5647-45-L2R
   phosphoryl-choline + H2O -> choline + phosphate  (z0)

5. ACETYLCHOLINESTERASE-45-RXN-45-L2R
   acetylcholine + H2O <-> acetate + choline + H+  (z0)
   Genes: NCU08752

6. ACETATE-45--45-COA-45-LIGASE-45-RXN-45-L2R
   acetate + ATP + CoA -> acetyl-CoA + AMP + diphosphate  (z0)
   Genes: acu-5

7. FATTY-45-ACYL-45-COA-45-SYNTHASE-45-RXN-45-L2R
   acetyl-CoA + 7 malonyl-CoA + 7 NADH + 7 NADPH + 21 H+ -> 7 CO2 + 7 CoA + 7 NAD+ + 7 NADP+ + palmitoyl-CoA + 7 H2O  (z0)

8. RXN2T-45-285-45-L2R
   1-linoleneoyl-2-lyso-phosphatidate + palmitoyl-CoA -> CoA + 1-18:3-2-16:0-phosphatidate  (z0)
   Genes: NCU00168 or NCU07741 or NCU06194

9. RXN2T-45-356-45-L2R
   1-18:3-2-16:0-phosphatidate + 1-20:0-2-18:0-diacylglycerol <-> 1-linoleneoyl-2-lyso-phosphatidate + 1-16:0-2-18:0-3-20:0-triacylglycerol  (z0)
   Genes: NCU02416

10. RXN2T-45-301-45-L2R
   1-linoleneoyl-2-lyso-phosphatidate + stearoyl-CoA -> CoA + 1-18:0-2-18:3-phosphatidate  (z0)
   Genes: NCU00168 or NCU07741 or NCU06194

11. RXN2T-45-354-45-L2R
   1-18:0-2-18:3-phosphatidate + 1-20:0-2-18:0-diacylglycerol <-> 1-arachadoylglycerol 3-phosphate + 1-18:0-2-18:1-3-18:2-triacylglycerol  (z0)
   Genes: NCU02416

12. RXN2T-45-351-45-L2R
   1-18:2-2-18:3-phosphatidate + 1-20:0-2-18:0-diacylglycerol <-> 1-arachadoylglycerol 3-phosphate + 1-18:0-2-18:2-3-18:3-triacylglycerol  (z0)
   Genes: NCU02416

13. RXN2T-45-401-45-L2R
   1-18:3-2-18:2-diacylglycerol + 1-20:0-2-18:0-phosphatidate <-> 1-arachadoylglycerol 3-phosphate + 1-18:0-2-18:2-3-18:3-triacylglycerol  (z0)
   Genes: NCU02416

14. RXN2T-45-394-45-L2R
   1-18:0-2-20:4-phosphatidate + 1-18:0-2-18:1-diacylglycerol <-> 1-arachadoylglycerol 3-phosphate + 1-18:0-2-18:1-3-18:3-triacylglycerol  (z0)
   Genes: NCU02416

15. RXN2T-45-393-45-L2R
   1-18:1-2-18:1-phosphatidate + 1-18:0-2-18:1-diacylglycerol <-> 1-16:0-2-18:1-3-18:2-triacylglycerol + 1-arachadoylglycerol 3-phosphate  (z0)
   Genes: NCU02416

16. RXN2T-45-227-45-L2R
   1-16:0-2-18:1-3-18:2-triacylglycerol + H2O -> 1-16:0-2-18:1-diacylglycerol + linoleate + H+  (z0)
   Genes: NCU03325 or NCU10506 or NCU00761

17. RXN2T-45-412-45-L2R
   1-18:3-2-18:2-phosphatidylcholine + 1-16:0-2-18:1-diacylglycerol <-> 1-18:3-lysophosphatidylcholine + 1-16:0-2-18:1-3-18:2-triacylglycerol  (z0)
   Genes: NCU02416

18. RXN2T-45-343-45-L2R
   1-20:1-2-18:2-phosphatidylcholine + 1-20:0-2-18:0-diacylglycerol <-> 1-18:3-lysophosphatidylcholine + 1-16:0-2-18:0-3-24:0-triacylglycerol  (z0)
   Genes: NCU02416

19. RXN2T-45-408-45-L2R
   1-18:1-2-18:1-phosphatidylethanolamine + 1-18:3-2-18:2-diacylglycerol <-> 1-18:3-lysophosphatidylcholine + 1-16:0-2-18:1-3-18:3-triacylglycerol  (z0)
   Genes: NCU02416

20. RXN2T-45-342-45-L2R
   1-20:0-2-18:3-phosphatidylcholine + 1-20:0-2-18:0-diacylglycerol <-> 1-18:3-lysophosphatidylcholine + 1-16:0-2-18:0-3-24:0-triacylglycerol  (z0)
   Genes: NCU02416

21. RXN2T-45-410-45-L2R
   1-18:2-2-18:3-phosphatidylcholine + 1-16:0-2-18:1-diacylglycerol <-> 1-18:3-lysophosphatidylcholine + 1-16:0-2-18:1-3-18:2-triacylglycerol  (z0)
   Genes: NCU02416

22. RXN2T-45-389-45-L2R
   1-22:0-2-18:2-phosphatidylcholine + 1-18:0-2-18:1-diacylglycerol <-> 1-18:3-lysophosphatidylcholine + 1-16:0-2-18:0-3-24:0-triacylglycerol  (z0)
   Genes: NCU02416

23. RXN2T-45-390-45-L2R
   1-22:1-2-18:1-phosphatidylcholine + 1-18:0-2-18:1-diacylglycerol <-> 1-18:3-lysophosphatidylcholine + 1-16:0-2-18:0-3-24:0-triacylglycerol  (z0)
   Genes: NCU02416

24. RXN2T-45-346-45-L2R
   1-16:0-2-18:3-phosphatidylcholine + 1-20:0-2-18:0-diacylglycerol <-> 1-18:3-lysophosphatidylcholine + 1-16:0-2-18:0-3-20:0-triacylglycerol  (z0)
   Genes: NCU02416

25. RXN2T-45-395-45-L2R
   1-16:0-2-18:2-phosphatidylcholine + 1-18:3-2-18:2-diacylglycerol <-> 1-18:3-lysophosphatidylcholine + 1-16:0-2-18:1-3-18:3-triacylglycerol  (z0)
   Genes: NCU02416

26. RXN2T-45-396-45-L2R
   1-16:0-2-18:1-phosphatidylcholine + 1-18:3-2-18:2-diacylglycerol <-> 1-18:3-lysophosphatidylcholine + 1-16:0-2-18:1-3-18:2-triacylglycerol  (z0)
   Genes: NCU02416

27. RXN2T-45-409-45-L2R
   1-18:3-2-18:3-phosphatidylcholine + 1-16:0-2-18:1-diacylglycerol <-> 1-18:3-lysophosphatidylcholine + 1-16:0-2-18:1-3-18:3-triacylglycerol  (z0)
   Genes: NCU02416

28. RXN2T-45-400-45-L2R
   1-16:0-2-18:1-phosphatidate + 1-18:3-2-18:2-diacylglycerol <-> 1-16:0-2-18:1-3-18:3-triacylglycerol + 1-linoleyl-2-lyso-phosphatidate  (z0)
   Genes: NCU02416

29. RXN2T-45-229-45-L2R
   1-16:0-2-18:1-3-18:3-triacylglycerol + H2O -> 1-16:0-2-18:2-diacylglycerol + linoleate + H+  (z0)
   Genes: NCU03325 or NCU10506 or NCU00761

30. RXN2T-45-385-45-L2R
   1-18:0-2-20:4-phosphatidate + 1-16:0-2-18:2-diacylglycerol <-> 1-linoleyl-2-lyso-phosphatidate + 1-18:0-2-18:1-3-18:2-triacylglycerol  (z0)
   Genes: NCU02416

31. RXN2T-45-428-45-L2R
   1-18:1-2-18:3-phosphatidate + 1-16:0-2-18:1-diacylglycerol <-> 1-16:0-2-18:1-3-18:2-triacylglycerol + 1-linoleyl-2-lyso-phosphatidate  (z0)
   Genes: NCU02416

32. RXN2T-45-416-45-L2R
   1-18:3-2-18:1-phosphatidylcholine + 1-16:0-2-18:1-diacylglycerol <-> 1-18:2-lysophosphatidylcholine + 1-16:0-2-18:1-3-18:2-triacylglycerol  (z0)
   Genes: NCU02416

33. RXN2T-45-374-45-L2R
   1-18:1-2-18:1-phosphatidylethanolamine + 1-20:0-2-18:0-diacylglycerol <-> 1-18:2-lysophosphatidylcholine + 1-16:0-2-18:0-3-20:0-triacylglycerol  (z0)
   Genes: NCU02416

34. RXN2T-45-411-45-L2R
   1-18:2-2-18:3-phosphatidylcholine + 1-16:0-2-18:1-diacylglycerol <-> 1-18:2-lysophosphatidylcholine + 1-16:0-2-18:1-3-18:3-triacylglycerol  (z0)
   Genes: NCU02416

35. RXN2T-45-347-45-L2R
   1-16:0-2-18:2-phosphatidylcholine + 1-20:0-2-18:0-diacylglycerol <-> 1-18:2-lysophosphatidylcholine + 1-16:0-2-18:0-3-20:0-triacylglycerol  (z0)
   Genes: NCU02416

36. RXN2T-45-413-45-L2R
   1-18:3-2-18:2-phosphatidylcholine + 1-16:0-2-18:1-diacylglycerol <-> 1-18:2-lysophosphatidylcholine + 1-16:0-2-18:1-3-18:3-triacylglycerol  (z0)
   Genes: NCU02416

37. RXN2T-45-414-45-L2R
   1-18:1-2-18:3-phosphatidylcholine + 1-16:0-2-18:1-diacylglycerol <-> 1-18:2-lysophosphatidylcholine + 1-16:0-2-18:1-3-18:2-triacylglycerol  (z0)
   Genes: NCU02416

38. RXN2T-45-397-45-L2R
   1-16:0-2-18:1-phosphatidylcholine + 1-18:3-2-18:2-diacylglycerol <-> 1-18:2-lysophosphatidylcholine + 1-16:0-2-18:1-3-18:3-triacylglycerol  (z0)
   Genes: NCU02416

39. RXN2T-45-372-45-L2R
   1-18:2-2-18:3-phosphatidylethanolamine + 1-20:0-2-18:0-diacylglycerol <-> 1-18:2-lysophosphatidylcholine + 1-18:0-2-18:1-3-18:2-triacylglycerol  (z0)
   Genes: NCU02416

40. RXN2T-45-418-45-L2R
   1-18:2-2-18:2-sn-glycerol-3-phosphocholine + 1-16:0-2-18:1-diacylglycerol <-> 1-18:2-lysophosphatidylcholine + 1-16:0-2-18:1-3-18:2-triacylglycerol  (z0)
   Genes: NCU02416

41. RXN2T-45-344-45-L2R
   1-20:0-2-18:2-phosphatidylcholine + 1-20:0-2-18:0-diacylglycerol <-> 1-18:2-lysophosphatidylcholine + 1-16:0-2-18:0-3-24:0-triacylglycerol  (z0)
   Genes: NCU02416

42. RXN2T-45-202-45-L2R
   1-16:0-2-18:0-3-24:0-triacylglycerol + H2O -> arachidate + 1-20:0-2-18:0-diacylglycerol + H+  (z0)
   Genes: NCU03325 or NCU10506 or NCU00761

43. RXN2T-45-128-45-L2R
   arachidate + ATP + CoA -> AMP + arachidoyl-CoA + diphosphate  (z0)
   Genes: NCU04380

44. RXN2T-45-279-45-L2R
   arachidoyl-CoA + malonyl-CoA + NADPH + 4 H+ -> CO2 + CoA + behenyl CoA + NADP+ + H2O  (z0)
   Genes: NCU08976

45. RXN2T-45-61-45-L2R
   behenyl CoA + malonyl-CoA + NADPH + 4 H+ -> CO2 + CoA + lignoceroyl-coa + NADP+ + H2O  (z0)
   Genes: NCU08976

46. RXN2T-45-64-45-L2R
   lignoceroyl-coa + H2O -> CoA + H+ + lignocerate  (z0)
   Genes: NCU00580

47. SphingolipidComposition
   0.45 omega-hydroxy tetracosanoate + 0.03 18-hydroxystearate + 0.36 20-hydroxyicosanoate + 1.13 1D-myo-inositol (1)-monophosphate + 0.6 sphinganine + 0.03 linoleate + 0.01 alpha-linolenate + 0.04 oleate + 0.09 palmitate + 0.04 4-hydroxysphinganine + 0.48 sphingosine + 0.07 stearate + 0.01 lignocerate -> SPHINGOLIPIDS-bm  (z0)

48. FullBiomassComposition
   48 ATP + 0.35 Carbohydrates-bm + 0.01 Deoxynucleotides-bm + FADH2 + 0.1082 Lipids-bm + 0.46 POLYPEPTIDE-bm + 0.06 Ribonucleotides-bm + 0.00335 SPHINGOLIPIDS-bm + 0.0084 Secondary-Metabolites-bm + 48 H2O -> 48 ADP + FAD + 48 phosphate  (z0)

49. RXN2T-45-509-45-L2R
   NADH + oxygen + H+ + lignocerate -> omega-hydroxy tetracosanoate + NAD+ + H2O  (z0)

50. RXN2T-45-326-45-L2R
   lignoceroyl-coa + 1-16:0-2-18:0-diacylglycerol -> CoA + 1-16:0-2-18:0-3-24:0-triacylglycerol  (z0)
   Genes: NCU02665

51. RXN2T-45-361-45-L2R
   1-20:0-2-18:0-diacylglycerol + 1-20:0-2-18:0-phosphatidate <-> 1-stearoylglycerol 3-phosphate + 1-16:0-2-18:0-3-24:0-triacylglycerol  (z0)
   Genes: NCU02416

52. RXN2T-45-438-45-L2R
   1-18:0-2-20:4-phosphatidate + 1-16:0-2-18:1-diacylglycerol <-> 1-stearoylglycerol 3-phosphate + 1-18:0-2-18:1-3-18:3-triacylglycerol  (z0)
   Genes: NCU02416

53. RXN2T-45-380-45-L2R
   1-18:0-2-20:4-phosphatidate + 1-16:0-2-18:0-diacylglycerol <-> 1-stearoylglycerol 3-phosphate + 1-18:0-2-18:1-3-18:2-triacylglycerol  (z0)
   Genes: NCU02416

54. RXN2T-45-362-45-L2R
   1-16:0-2-18:0-phosphatidate + 1-20:0-2-18:0-diacylglycerol <-> 1-stearoylglycerol 3-phosphate + 1-16:0-2-18:0-3-20:0-triacylglycerol  (z0)
   Genes: NCU02416

55. RXN2T-45-434-45-L2R
   1-18:1-2-18:1-phosphatidate + 1-16:0-2-18:1-diacylglycerol <-> 1-16:0-2-18:1-3-18:2-triacylglycerol + 1-stearoylglycerol 3-phosphate  (z0)
   Genes: NCU02416

56. RXN2T-45-420-45-L2R
   1-18:0-2-18:3-phosphatidylcholine + 1-16:0-2-18:1-diacylglycerol <-> 1-18:1-lysophosphatidylcholine + 1-16:0-2-18:1-3-18:2-triacylglycerol  (z0)
   Genes: NCU02416

57. RXN2T-45-345-45-L2R
   1-16:1-2-18:3-phosphatidylcholine + 1-20:0-2-18:0-diacylglycerol <-> 1-18:1-lysophosphatidylcholine + 1-18:0-2-18:1-3-18:2-triacylglycerol  (z0)
   Genes: NCU02416

58. RXN2T-45-348-45-L2R
   1-16:0-2-18:1-phosphatidylcholine + 1-20:0-2-18:0-diacylglycerol <-> 1-18:1-lysophosphatidylcholine + 1-16:0-2-18:0-3-20:0-triacylglycerol  (z0)
   Genes: NCU02416

59. RXN2T-45-373-45-L2R
   1-18:2-2-18:2-phosphatidylethanolamine + 1-20:0-2-18:0-diacylglycerol <-> 1-18:1-lysophosphatidylcholine + 1-18:0-2-18:1-3-18:2-triacylglycerol  (z0)
   Genes: NCU02416

60. RXN2T-45-415-45-L2R
   1-18:1-2-18:3-phosphatidylcholine + 1-16:0-2-18:1-diacylglycerol <-> 1-18:1-lysophosphatidylcholine + 1-16:0-2-18:1-3-18:3-triacylglycerol  (z0)
   Genes: NCU02416

61. RXN2T-45-419-45-L2R
   1-18:2-2-18:2-sn-glycerol-3-phosphocholine + 1-16:0-2-18:1-diacylglycerol <-> 1-18:1-lysophosphatidylcholine + 1-16:0-2-18:1-3-18:3-triacylglycerol  (z0)
   Genes: NCU02416

62. RXN2T-45-371-45-L2R
   1-18:2-2-18:3-phosphatidylethanolamine + 1-20:0-2-18:0-diacylglycerol <-> 1-18:1-lysophosphatidylcholine + 1-18:0-2-18:1-3-18:3-triacylglycerol  (z0)
   Genes: NCU02416

63. RXN2T-45-422-45-L2R
   1-18:2-2-18:1-phosphatidylcholine + 1-16:0-2-18:1-diacylglycerol <-> 1-18:1-lysophosphatidylcholine + 1-16:0-2-18:1-3-18:2-triacylglycerol  (z0)
   Genes: NCU02416

64. RXN2T-45-421-45-L2R
   1-18:1-2-18:2-phosphatidylcholine + 1-16:0-2-18:1-diacylglycerol <-> 1-18:1-lysophosphatidylcholine + 1-16:0-2-18:1-3-18:2-triacylglycerol  (z0)
   Genes: NCU02416

65. RXN2T-45-417-45-L2R
   1-18:3-2-18:1-phosphatidylcholine + 1-16:0-2-18:1-diacylglycerol <-> 1-18:1-lysophosphatidylcholine + 1-16:0-2-18:1-3-18:3-triacylglycerol  (z0)
   Genes: NCU02416

66. RXN2T-45-423-45-L2R
   1-16:0-2-18:3-phosphatidylcholine + 1-16:0-2-18:1-diacylglycerol <-> 1-16:0-lysophosphatidylcholine + 1-16:0-2-18:1-3-18:3-triacylglycerol  (z0)
   Genes: NCU02416

67. RXN2T-45-441-45-L2R
   1-18:1-2-18:1-phosphatidylethanolamine + 1-16:0-2-18:1-diacylglycerol <-> 1-16:0-lysophosphatidylcholine + 1-16:0-2-18:1-3-18:2-triacylglycerol  (z0)
   Genes: NCU02416

68. RXN2T-45-349-45-L2R
   1-16:0-2-16:0-phosphatidylcholine + 1-20:0-2-18:0-diacylglycerol <-> 1-16:0-lysophosphatidylcholine + 1-16:0-2-18:0-3-20:0-triacylglycerol  (z0)
   Genes: NCU02416

69. RXN2T-45-350-45-L2R
   1-20:0-2-18:0-diacylglycerol + phosphatidylcholine <-> 1-16:0-lysophosphatidylcholine + 1-16:0-2-18:0-3-24:0-triacylglycerol  (z0)
   Genes: NCU02416

70. RXN2T-45-424-45-L2R
   1-16:0-2-18:2-phosphatidylcholine + 1-16:0-2-18:1-diacylglycerol <-> 1-16:0-lysophosphatidylcholine + 1-16:0-2-18:1-3-18:2-triacylglycerol  (z0)
   Genes: NCU02416

71. RXN2T-45-404-45-L2R
   1-18:1-2-16:0-phosphatidylglycerol + 1-18:3-2-18:2-diacylglycerol <-> 1-18:3-lysophosphatidylglycerol + 1-16:0-2-18:1-3-18:2-triacylglycerol  (z0)
   Genes: NCU02416

72. RXN2T-45-366-45-L2R
   1-18:2-2-trans-16:1-phosphatidylglycerol + 1-20:0-2-18:0-diacylglycerol <-> 1-18:3-lysophosphatidylglycerol + 1-16:0-2-18:0-3-20:0-triacylglycerol  (z0)
   Genes: NCU02416

73. RXN2T-45-402-45-L2R
   1-18:2-2-16:0-phosphatidylglycerol + 1-18:3-2-18:2-diacylglycerol <-> 1-18:3-lysophosphatidylglycerol + 1-16:0-2-18:1-3-18:3-triacylglycerol  (z0)
   Genes: NCU02416

74. RXN2T-45-365-45-L2R
   1-18:3-2-16:0-phosphatidylglycerol + 1-20:0-2-18:0-diacylglycerol <-> 1-18:3-lysophosphatidylglycerol + 1-16:0-2-18:0-3-20:0-triacylglycerol  (z0)
   Genes: NCU02416

75. RXN2T-45-403-45-L2R
   1-18:1-2-trans-16:1-phosphatidylglycerol + 1-18:3-2-18:2-diacylglycerol <-> 1-18:3-lysophosphatidylglycerol + 1-16:0-2-18:1-3-18:3-triacylglycerol  (z0)
   Genes: NCU02416

76. RXN2T-45-392-45-L2R
   1-18:0-2-18:3-phosphatidate + 1-18:0-2-18:1-diacylglycerol <-> 1-16:0-2-18:1-3-18:3-triacylglycerol + 1-arachadoylglycerol 3-phosphate  (z0)
   Genes: NCU02416

77. RXN2T-45-231-45-L2R
   1-16:0-2-18:1-3-18:3-triacylglycerol + H2O -> 1-16:0-2-18:1-diacylglycerol + alpha-linolenate + H+  (z0)
   Genes: NCU03325 or NCU10506 or NCU00761

78. RXN2T-45-439-45-L2R
   1-18:0-2-20:4-phosphatidate + 1-16:0-2-18:1-diacylglycerol <-> 1-18:0-2-18:1-3-18:2-triacylglycerol + 1-oleyl-2-lyso-phosphatidate  (z0)
   Genes: NCU02416

79. RXN2T-45-217-45-L2R
   1-18:0-2-18:1-3-18:2-triacylglycerol + H2O -> 1-18:0-2-18:1-diacylglycerol + linoleate + H+  (z0)
   Genes: NCU03325 or NCU10506 or NCU00761

80. RXN2T-45-329-45-L2R
   linoleneoyl-CoA + 1-18:0-2-18:1-diacylglycerol -> CoA + 1-18:0-2-18:1-3-18:3-triacylglycerol  (z0)
   Genes: NCU02665

81. RXN2T-45-384-45-L2R
   1-18:0-2-20:4-phosphatidate + 1-16:0-2-18:2-diacylglycerol <-> 1-18:0-2-18:1-3-18:3-triacylglycerol + 1-oleyl-2-lyso-phosphatidate  (z0)
   Genes: NCU02416

82. RXN2T-45-386-45-L2R
   1-18:3-2-18:1-diacylglycerol + 1-20:0-2-18:0-phosphatidate <-> 1-arachadoylglycerol 3-phosphate + 1-18:0-2-18:1-3-18:3-triacylglycerol  (z0)
   Genes: NCU02416

83. RXN2T-45-353-45-L2R
   1-18:1-2-18:2-phosphatidate + 1-20:0-2-18:0-diacylglycerol <-> 1-arachadoylglycerol 3-phosphate + 1-18:0-2-18:1-3-18:2-triacylglycerol  (z0)
   Genes: NCU02416

84. RXN2T-45-289-45-L2R
   linoleneoyl-CoA + 1-arachadoylglycerol 3-phosphate -> CoA + 1-18:0-2-20:4-phosphatidate  (z0)
   Genes: NCU00168 or NCU07741 or NCU06194

85. RXN2T-45-440-45-L2R
   1-18:0-2-20:4-phosphatidate + 1-16:0-2-18:1-diacylglycerol <-> 1-16:0-2-18:1-3-18:3-triacylglycerol + 1-arachadoylglycerol 3-phosphate  (z0)
   Genes: NCU02416

86. RXN2T-45-425-45-L2R
   1-18:3-2-18:3-phosphatidate + 1-16:0-2-18:1-diacylglycerol <-> 1-16:0-2-18:1-3-18:3-triacylglycerol + 1-linoleneoyl-2-lyso-phosphatidate  (z0)
   Genes: NCU02416

87. RXN2T-45-398-45-L2R
   1-16:0-2-18:2-phosphatidate + 1-18:3-2-18:2-diacylglycerol <-> 1-16:0-2-18:1-3-18:3-triacylglycerol + 1-linoleneoyl-2-lyso-phosphatidate  (z0)
   Genes: NCU02416

88. RXN2T-45-429-45-L2R
   1-18:1-2-18:3-phosphatidate + 1-16:0-2-18:1-diacylglycerol <-> 1-16:0-2-18:1-3-18:3-triacylglycerol + 1-oleyl-2-lyso-phosphatidate  (z0)
   Genes: NCU02416

89. RXN2T-45-228-45-L2R
   1-16:0-2-18:1-3-18:3-triacylglycerol + H2O -> 1-18:3-2-16:0-diacylglycerol + oleate + H+  (z0)
   Genes: NCU03325 or NCU10506 or NCU00761

90. RXN2T-45-337-45-L2R
   oleoyl-CoA + 1-18:3-2-16:0-diacylglycerol -> CoA + 1-16:0-2-18:1-3-18:3-triacylglycerol  (z0)
   Genes: NCU02665

91. RXN2T-45-405-45-L2R
   1-18:1-2-16:0-phosphatidylglycerol + 1-18:3-2-18:2-diacylglycerol <-> 1-18:2-lysophosphatidylglycerol + 1-16:0-2-18:1-3-18:3-triacylglycerol  (z0)
   Genes: NCU02416

92. RXN2T-45-367-45-L2R
   1-18:2-2-16:0-phosphatidylglycerol + 1-20:0-2-18:0-diacylglycerol <-> 1-18:2-lysophosphatidylglycerol + 1-16:0-2-18:0-3-20:0-triacylglycerol  (z0)
   Genes: NCU02416

93. RXN2T-45-368-45-L2R
   1-18:1-2-trans-16:1-phosphatidylglycerol + 1-20:0-2-18:0-diacylglycerol <-> 1-18:2-lysophosphatidylglycerol + 1-16:0-2-18:0-3-20:0-triacylglycerol  (z0)
   Genes: NCU02416

94. RXN2T-45-406-45-L2R
   1-18:0-2-16:0-phosphatidylglycerol + 1-18:3-2-18:2-diacylglycerol <-> 1-18:2-lysophosphatidylglycerol + 1-16:0-2-18:1-3-18:2-triacylglycerol  (z0)
   Genes: NCU02416

95. RXN2T-45-399-45-L2R
   1-16:0-2-18:1-phosphatidate + 1-18:3-2-18:2-diacylglycerol <-> 1-16:0-2-18:1-3-18:2-triacylglycerol + 1-linoleneoyl-2-lyso-phosphatidate  (z0)
   Genes: NCU02416

96. RXN2T-45-223-45-L2R
   1-16:0-2-18:1-3-18:2-triacylglycerol + H2O -> 1-18:3-2-18:0-diacylglycerol + palmitate + H+  (z0)
   Genes: NCU03325 or NCU10506 or NCU00761

97. RXN2T-45-336-45-L2R
   oleoyl-CoA + 1-18:3-2-18:0-diacylglycerol -> CoA + 1-18:0-2-18:1-3-18:3-triacylglycerol  (z0)
   Genes: NCU02665

98. RXN2T-45-352-45-L2R
   1-18:1-2-18:3-phosphatidate + 1-20:0-2-18:0-diacylglycerol <-> 1-arachadoylglycerol 3-phosphate + 1-18:0-2-18:1-3-18:3-triacylglycerol  (z0)
   Genes: NCU02416

99. RXN2T-45-437-45-L2R
   1-16:0-2-18:1-diacylglycerol + 1-20:0-2-18:0-phosphatidate <-> 1-arachadoylglycerol 3-phosphate + 1-16:0-2-18:0-3-18:1-triacylglycerol  (z0)
   Genes: NCU02416

100. RXN2T-45-357-45-L2R
   1-18:3-2-16:0-phosphatidate + 1-20:0-2-18:0-diacylglycerol <-> 1-16:0-2-18:1-3-18:2-triacylglycerol + 1-arachadoylglycerol 3-phosphate  (z0)
   Genes: NCU02416

101. RXN2T-45-226-45-L2R
   1-16:0-2-18:1-3-18:2-triacylglycerol + H2O -> 1-16:0-2-18:2-diacylglycerol + oleate + H+  (z0)
   Genes: NCU03325 or NCU10506 or NCU00761

102. RXN2T-45-244-45-L2R
   1-16:0-2-18:2-diacylglycerol + H2O -> glycerol 1-palmitate + linoleate + H+  (z0)

103. RXN2T-45-262-45-L2R
   glycerol 1-palmitate + H2O -> glycerol + palmitate + H+  (z0)
   Genes: NCU06700

104. GLYCEROL-45-KIN-45-RXN-45-L2R
   ATP + glycerol -> ADP + sn-glycerol-3-phosphate + H+  (z0)
   Genes: NCU06005

105. RXN2T-45-313-45-L2R
   oleoyl-CoA + sn-glycerol-3-phosphate -> CoA + 1-oleyl-2-lyso-phosphatidate  (z0)
   Genes: NCU05985 or NCU11282

106. RXN2T-45-284-45-L2R
   1-oleyl-2-lyso-phosphatidate + palmitoyl-CoA -> CoA + 1-16:0-2-18:1-phosphatidate  (z0)
   Genes: NCU00168 or NCU07741 or NCU06194

107. RXN2T-45-271-45-L2R
   1-16:0-2-18:1-phosphatidate + CTP + H+ -> 1-16:0-2-18:1-CDP-diacylglycerol + diphosphate  (z0)
   Genes: NCU09643 or NCU03771 or NCU03381

108. RXN2T-45-267-45-L2R
   1-16:0-2-18:1-CDP-diacylglycerol + sn-glycerol-3-phosphate -> CMP + phosphatidylglycerophosphate (hexadecanoyl-oleoyl, C16:0-C18:1) + H+  (z0)
   Genes: NCU01141

109. RXN2T-45-193-45-L2R
   phosphatidylglycerophosphate (hexadecanoyl-oleoyl, C16:0-C18:1) + H2O -> 1-18:1-2-16:0-phosphatidylglycerol + phosphate  (z0)
   Genes: NCU01371

110. RXN2T-45-369-45-L2R
   1-18:1-2-16:0-phosphatidylglycerol + 1-20:0-2-18:0-diacylglycerol <-> 1-18:1-lysophosphatidylglycerol + 1-16:0-2-18:0-3-20:0-triacylglycerol  (z0)
   Genes: NCU02416

111. RXN2T-45-364-45-L2R
   1-18:3-2-trans-16:1-phosphatidylglycerol + 1-20:0-2-18:0-diacylglycerol <-> 1-18:1-lysophosphatidylglycerol + 1-18:0-2-18:1-3-18:2-triacylglycerol  (z0)
   Genes: NCU02416

112. RXN2T-45-370-45-L2R
   phosphatidylglycerol (dihexadec-9-enoyl, n-C16:1) + 1-20:0-2-18:0-diacylglycerol <-> 1-18:1-lysophosphatidylglycerol + 1-16:0-2-18:0-3-18:1-triacylglycerol  (z0)
   Genes: NCU02416

113. RXN2T-45-407-45-L2R
   1-18:0-2-16:0-phosphatidylglycerol + 1-18:3-2-18:2-diacylglycerol <-> 1-18:1-lysophosphatidylglycerol + 1-16:0-2-18:1-3-18:3-triacylglycerol  (z0)
   Genes: NCU02416

114. RXN2T-45-431-45-L2R
   1-18:1-2-18:2-phosphatidate + 1-16:0-2-18:1-diacylglycerol <-> 1-16:0-2-18:1-3-18:3-triacylglycerol + 1-stearoylglycerol 3-phosphate  (z0)
   Genes: NCU02416

115. RXN2T-45-230-45-L2R
   1-16:0-2-18:1-3-18:3-triacylglycerol + H2O -> 1-18:3-2-18:1-diacylglycerol + palmitate + H+  (z0)
   Genes: NCU03325 or NCU10506 or NCU00761

116. RXN2T-45-245-45-L2R
   1-18:3-2-18:1-diacylglycerol + H2O -> mono-lineleolein + oleate + H+  (z0)

117. RXN2T-45-260-45-L2R
   mono-lineleolein + H2O -> glycerol + alpha-linolenate + H+  (z0)
   Genes: NCU06700

118. GLYCEROL-45-DEHYDROGENASE-45-NADP-43--45-RXN-45-L2R
   glycerol + NADP+ <-> D-glyceraldehyde + NADPH + H+  (z0)
   Genes: gcy-1

119. RXN-45-8631-45-L2R
   fructose-1-phosphate <-> dihydroxyacetone phosphate + D-glyceraldehyde  (z0)
   Genes: fba or NCU04401

120. F16ALDOLASE-45-RXN-45-L2R
   fructose-1,6-bisphosphate <-> dihydroxyacetone phosphate + D-glyceraldehyde-3-phosphate  (z0)
   Genes: fba

121. RXN2T-45-491-45-R2L
   dihydroxyacetone phosphate + NADPH + H+ -> sn-glycerol-3-phosphate + NADP+  (z0)
   Genes: NCU00742

122. RXN2T-45-496-45-L2R
   sn-glycerol-3-phosphate + ubiquinone-9 -> ubiquinol-9 + dihydroxyacetone phosphate  (z0)
   Genes: NCU05454

123. TRIOSEPISOMERIZATION-45-RXN-45-R2L
   dihydroxyacetone phosphate <-> D-glyceraldehyde-3-phosphate  (z0)
   Genes: NCU10106 or NCU07550 or NCU07550

124. GAPOXNPHOSPHN-45-RXN-45-L2R
   D-glyceraldehyde-3-phosphate + NAD+ + phosphate <-> 1,3-diphosphateglycerate + NADH + H+  (z0)
   Genes: gpd-1

125. PHOSGLYPHOS-45-RXN-45-L2R
   ATP + 3-phospho-D-glycerate <-> ADP + 1,3-diphosphateglycerate  (z0)
   Genes: pgk and pgk

126. RXN2T-45-138-45-L2R
   2-deoxy-alpha-D-ribose 5-phosphate <-> acetaldehyde + D-glyceraldehyde-3-phosphate  (z0)
   Genes: NCU07944 or NCU00597

127. LTAA-45-RXN-45-L2R
   L-allo-threonine <-> acetaldehyde + glycine  (z0)
   Genes: thr-5

128. RXN0-45-3962-45-L2R
   acetaldehyde + NADP+ + H2O -> acetate + NADPH + 2 H+  (z0)
   Genes: NCU03415

129. SULFOCYS-45-RXN-45-L2R
   O-acetyl-L-serine + thiosulfate <-> acetate + H+ + S-sulfo-L-cysteine  (z0)
   Genes: cys-17 or cys-12

130. ALCOHOL-45-DEHYDROG-45-RXN-45-L2R
   ethanol + NAD+ <-> acetaldehyde + NADH + H+  (z0)
   Genes: adh-1 or adh-1 or NCU06652 or NCU02476

131. RXN66-45-3-45-L2R
   acetaldehyde + NAD+ + H2O -> acetate + NADH + 2 H+  (z0)
   Genes: NCU00378 or NCU03415 or NCU07053

132. RXN2T-45-77-45-L2R
   L-arginine + L-asparagine + L-cysteine + L-glutamine + L-glutamate + glycine + L-histidine + L-isoleucine + L-alanine + L-aspartate + L-leucine + L-lysine + L-methionine + L-phenylalanine + L-proline + L-serine + L-threonine + L-tryptophan + L-tyrosine + L-valine <-> an oxidized thioredoxin  (z0)

133. THIOREDOXIN-45-REDUCT-45-NADPH-45-RXN-45-R2L
   NADPH + an oxidized thioredoxin + H+ -> NADP+ + a reduced thioredoxin  (z0)
   Genes: cys-9

134. CDPREDUCT-45-RXN-45-R2L
   CDP + a reduced thioredoxin -> dCDP + an oxidized thioredoxin + H2O  (z0)
   Genes: NCU07887 and un-24

135. RXN2T-45-150-45-L2R
   dCDP + H2O <-> dCMP + H+ + phosphate  (z0)
   Genes: NCU08027

136. DCMP-45-DEAMINASE-45-RXN-45-L2R
   dCMP + H2O -> ammonia + dUMP  (z0)
   Genes: NCU06673

137. RXN2T-45-149-45-L2R
   dUDP + H2O <-> dUMP + H+ + phosphate  (z0)
   Genes: NCU08027

138. THYMIDYLATESYN-45-RXN-45-L2R
   dUMP + 5,10-methylene-THF -> 7,8-dihydrofolate + H+ + dTMP  (z0)
   Genes: NCU10053

139. DIHYDROFOLATEREDUCT-45-RXN-45-R2L
   7,8-dihydrofolate + NADPH -> NADP+ + tetrahydrofolate  (z0)
   Genes: NCU16651

140. GCVMULTI-45-RXN-45-L2R
   glycine + NAD+ + H+ + tetrahydrofolate -> ammonia + CO2 + 5,10-methylene-THF + NADH  (z0)
   Genes: NCU08877 and NCU02727 and NCU02475 and NCU02407

141. 1-46-5-46-1-46-20-45-RXN-45-R2L
   5,10-methylene-THF + NADH + H+ -> 5-methyl-tetrahydrofolate + NAD+  (z0)
   Genes: NCU09545 or NCU07690

142. RXN2T-45-72-45-L2R
   5-methyl-tetrahydrofolate + 2 ATP + 2 L-glutamate -> 2 ADP + 5-methyltetrahydropteroyltri-L-glutamate + 2 phosphate  (z0)
   Genes: met-6

143. HOMOCYSMET-45-RXN-45-L2R
   5-methyltetrahydropteroyltri-L-glutamate + L-homocysteine -> tetrahydropteroyltri-L-glutamate + L-methionine  (z0)
   Genes: met-8

144. RXN2T-45-74-45-L2R
   tetrahydropteroyltri-L-glutamate + 2 H2O -> 2 L-glutamate + 4 H+ + tetrahydrofolate  (z0)

145. BRANCHED-45-CHAINAMINOTRANSFERVAL-45-RXN-45-L2R
   2-oxoglutarate + L-valine <-> 2-oxoisovalerate + L-glutamate  (z0)
   Genes: NCU04292 or ilv-6 or NCU00792

146. 2-45-ISOPROPYLMALATESYN-45-RXN-45-L2R
   2-oxoisovalerate + acetyl-CoA + H2O -> (2S)-2-isopropylmalate + CoA + H+  (z0)
   Genes: leu-4

147. 3-45-ISOPROPYLMALISOM-45-RXN-45-L2R
   (2S)-2-isopropylmalate -> 2-isopropylmaleate + H2O  (z0)
   Genes: leu-2

148. RXN-45-8991-45-R2L
   2-isopropylmaleate + H2O -> (2R,3S)-3-isopropylmalate  (z0)
   Genes: leu-2

149. 3-45-ISOPROPYLMALDEHYDROG-45-RXN-45-L2R
   (2R,3S)-3-isopropylmalate + NAD+ -> (2S)-2-isopropyl-3-oxosuccinate + NADH + H+  (z0)
   Genes: leu-1

150. RXN-45-7800-45-L2R
   (2S)-2-isopropyl-3-oxosuccinate + H+ -> 4-methyl-2-oxopentanoate + CO2  (z0)
   Genes: none (spontaneous)

151. BRANCHED-45-CHAINAMINOTRANSFERLEU-45-RXN-45-L2R
   2-oxoglutarate + L-leucine <-> 4-methyl-2-oxopentanoate + L-glutamate  (z0)
   Genes: NCU04292 or NCU00792

152. 2KETO-45-4METHYL-45-PENTANOATE-45-DEHYDROG-45-RXN-45-L2R
   4-methyl-2-oxopentanoate + CoA + NAD+ -> CO2 + isovaleryl-CoA + NADH  (z0)
   Genes: NCU03913 and NCU09864

153. ISOVALERYL-45-COA-45-FAD-45-RXN-45-L2R
   FAD + isovaleryl-CoA + H+ -> 3-methylcrotonyl-CoA + FADH2  (z0)
   Genes: NCU02126

154. METHYLCROTONYL-45-COA-45-CARBOXYLASE-45-RXN-45-L2R
   3-methylcrotonyl-CoA + ATP + bicarbonate -> ADP + H+ + phosphate + 3-methylglutaconyl-CoA  (z0)
   Genes: NCU00591 and NCU02127

155. METHYLGLUTACONYL-45-COA-45-HYDRATASE-45-RXN-45-R2L
   3-methylglutaconyl-CoA + H2O -> (S)-3-hydroxy-3-methylglutaryl-CoA  (z0)
   Genes: NCU09058

156. HYDROXYMETHYLGLUTARYL-45-COA-45-HYDROLASE-45-RXN-45-L2R
   (S)-3-hydroxy-3-methylglutaryl-CoA + H2O <-> CoA + 3-hydroxy-3-methylglutarate + H+  (z0)

157. HYDROXYMETHYLGLUTARYL-45-COA-45-LYASE-45-RXN-45-L2R
   (S)-3-hydroxy-3-methylglutaryl-CoA -> acetoacetate + acetyl-CoA  (z0)
   Genes: NCU05419

158. RXNI-45-2-45-L2R
   acetoacetate + succinyl-CoA <-> acetoacetyl-CoA + succinate  (z0)
   Genes: NCU06881 or NCU08145

159. HYDROXYMETHYLGLUTARYL-45-COA-45-SYNTHASE-45-RXN-45-L2R
   acetoacetyl-CoA + acetyl-CoA + H2O -> (S)-3-hydroxy-3-methylglutaryl-CoA + CoA + H+  (z0)
   Genes: NCU03922

160. 1-46-1-46-1-46-34-45-RXN-45-R2L
   (S)-3-hydroxy-3-methylglutaryl-CoA + 2 NADPH + 2 H+ -> CoA + (R)-mevalonate + 2 NADP+  (z0)
   Genes: NCU00712

161. MEVALONATE-45-KINASE-45-RXN-45-L2R
   ATP + (R)-mevalonate -> ADP + mevalonate-5-phosphate + H+  (z0)
   Genes: NCU03633

162. PHOSPHOMEVALONATE-45-KINASE-45-RXN-45-L2R
   ATP + mevalonate-5-phosphate -> ADP + mevalonate-diphosphate  (z0)
   Genes: NCU08671

163. DIPHOSPHOMEVALONTE-45-DECARBOXYLASE-45-RXN-45-L2R
   ATP + mevalonate-diphosphate -> ADP + CO2 + isopentenyl diphosphate + phosphate  (z0)
   Genes: NCU11381

164. RXN-45-8992-45-L2R
   5 isopentenyl diphosphate + (2E,6E)-farnesyl diphosphate -> all-trans-octaprenyl diphosphate + 5 diphosphate  (z0)
   Genes: NCU02305

165. 4OHBENZOATE-45-OCTAPRENYLTRANSFER-45-RXN-45-L2R
   4-hydroxybenzoate + all-trans-octaprenyl diphosphate -> 3-octaprenyl-4-hydroxybenzoate + diphosphate  (z0)
   Genes: NCU01553

166. RXN-45-9277-45-L2R
   3-octaprenyl-4-hydroxybenzoate + oxygen + 2 H+ -> 3-octaprenyl-4,5-dihydroxybenzoate + H2O  (z0)

167. RXN-45-9280-45-L2R
   3-octaprenyl-4,5-dihydroxybenzoate + S-adenosyl-L-methionine -> S-adenosyl-L-homocysteine + 3-octaprenyl-4-hydroxy-5-methoxybenzoate + H+  (z0)
   Genes: NCU05982

168. NICOTINAMIDE-45-N-45-METHYLTRANSFERASE-45-RXN-45-L2R
   nicotinamide + S-adenosyl-L-methionine <-> S-adenosyl-L-homocysteine + 1-methylnicotinamide  (z0)
   Genes: NCU04775

169. 2-46-1-46-1-46-130-45-RXN-45-L2R
   precorrin-2 + S-adenosyl-L-methionine <-> S-adenosyl-L-homocysteine + precorrin-3A + H+  (z0)
   Genes: NCU00602

170. 2-46-1-46-1-46-20-45-RXN-45-L2R
   glycine + S-adenosyl-L-methionine <-> S-adenosyl-L-homocysteine + H+ + sarcosine  (z0)
   Genes: NCU01922

171. ADENOSYLHOMOCYSTEINASE-45-RXN-45-L2R
   S-adenosyl-L-homocysteine + H2O -> adenosine + L-homocysteine  (z0)
   Genes: cys-18

172. RXN2T-45-169-45-L2R
   adenosine + H2O <-> adenine + alpha-D-ribofuranose  (z0)
   Genes: NCU03084

173. RXN2T-45-168-45-L2R
   adenosine + H2O <-> adenine + beta-D-ribofuranose  (z0)
   Genes: NCU03084

174. ADENINE-45-DEAMINASE-45-RXN-45-L2R
   adenine + H2O -> ammonia + hypoxanthine  (z0)
   Genes: NCU05828

175. RXN2T-45-162-45-L2R
   inosine + H2O <-> beta-D-ribofuranose + hypoxanthine  (z0)
   Genes: NCU03084

176. RXN2T-45-273-45-L2R
   ATP + beta-D-ribofuranose -> ADP + H+ + D-ribose-5-phosphate  (z0)
   Genes: NCU04339

177. 1TRANSKETO-45-RXN-45-R2L
   D-ribose-5-phosphate + D-xylulose-5-phosphate <-> D-sedoheptulose-7-phosphate + D-glyceraldehyde-3-phosphate  (z0)
   Genes: NCU01328 or NCU01328

178. TRANSALDOL-45-RXN-45-L2R
   D-sedoheptulose-7-phosphate + D-glyceraldehyde-3-phosphate -> D-erythrose-4-phosphate + D-fructose-6-phosphate  (z0)
   Genes: NCU06142 or (NCU02136 and NCU02136)

179. DAHPSYN-45-RXN-45-L2R
   D-erythrose-4-phosphate + phosphoenolpyruvate + H2O -> 3-deoxy-D-arabino-heptulosonate-7-phosphate + phosphate  (z0)
   Genes: aro-7 or aro-6 or aro-8

180. 3-45-DEHYDROQUINATE-45-SYNTHASE-45-RXN-45-L2R
   3-deoxy-D-arabino-heptulosonate-7-phosphate -> 3-dehydroquinate + phosphate  (z0)
   Genes: aro-1

181. 3-45-DEHYDROQUINATE-45-DEHYDRATASE-45-RXN-45-L2R
   3-dehydroquinate -> 3-dehydroshikimate + H2O  (z0)
   Genes: qa-2 or aro-1

182. DHSHIKIMATE-45-DEHYDRO-45-RXN-45-L2R
   3-dehydroshikimate -> protocatechuate + H2O  (z0)
   Genes: qa-4

183. PROTOCATECHUATE-45-34-45-DIOXYGENASE-45-RXN-45-L2R
   protocatechuate + oxygen -> 3-carboxy-cis,cis-muconate + 2 H+  (z0)

184. CARBOXY-45-CISCIS-45-MUCONATE-45-CYCLASE-45-RXN-45-L2R
   3-carboxy-2,5-dihydro-5-oxofuran-2-acetate <-> 3-carboxy-cis,cis-muconate + H+  (z0)
   Genes: cmc

185. SHIKIMATE-45-5-45-DEHYDROGENASE-45-RXN-45-R2L
   3-dehydroshikimate + NADPH + H+ -> NADP+ + shikimate  (z0)
   Genes: aro-1

186. SHIKIMATE-45-KINASE-45-RXN-45-L2R
   ATP + shikimate -> ADP + H+ + shikimate-3-phosphate  (z0)
   Genes: aro-1

187. 2-46-5-46-1-46-19-45-RXN-45-L2R
   phosphoenolpyruvate + shikimate-3-phosphate -> 5-enolpyruvyl-shikimate-3-phosphate + phosphate  (z0)
   Genes: aro-1

188. CHORISMATE-45-SYNTHASE-45-RXN-45-L2R
   5-enolpyruvyl-shikimate-3-phosphate -> chorismate + phosphate  (z0)
   Genes: aro-3

189. CHORPYRLY-45-RXN-45-L2R
   chorismate -> 4-hydroxybenzoate + pyruvate  (z0)

190. RXN-45-9003-45-L2R
   4-hydroxybenzoate + all-trans-hexaprenyl diphosphate -> 3-hexaprenyl-4-hydroxybenzoate + diphosphate  (z0)
   Genes: NCU01553